Organism: Mus musculus
Category: Metabolic
Propagated by homology from PW042631

Description:
A triglyceride (TG, triacylglycerol, TAG, or triacylglyceride) is an ester derived from glycerol and three fatty acids. Triglycerides are the main constituents of body fat in humans and other animals, as well as vegetable fat. They are also present in the blood to enable the bidirectional transference of adipose fat and blood glucose from the liver, and are a major component of human skin oils. (Wikipedia) De novo biosynthesis of triglycerides is also known as the phosphatidic acid pathway, and it is mainly associated with the liver and adipose tissue. All membrane-localized enzymes are coloured dark green in the image. First, dihydroxyacetone phosphate (or glycerone phosphate) from glycolysis is used by the cytosolic enzyme glycerol-3-phosphate dehydrogenase [NAD(+)] to synthesize sn-glycerol 3-phosphate. Second, the mitochondrial outer membrane enzyme glycerol-3-phosphate acyltransferase esterifies an acyl-group to the sn-1 position of sn-glycerol 3-phosphate to form 1-acyl-sn-glycerol 3-phosphate (lysophosphatidic acid or LPA). The next three steps are localized to the endoplasmic reticulum membrane. The enzyme 1-acyl-sn-glycerol-3-phosphate acyltransferase converts LPA into phosphatidic acid (1,2-diacyl-sn-glycerol 3-phosphate) by esterifying an acyl-group to the sn-2 position of the glycerol backbone. Next, magnesium-dependent phosphatidate phosphatase catalyzes the conversion of phosphatidic acid into diacylglycerol. Last, the enzyme diacylglycerol O-acyltransferase synthesizes triacylglycerol from diacylglycerol and a fatty acyl-CoA.

Proteins:
Glycerol-3-phosphate dehydrogenase [NAD(+)], cytoplasmic (Gpd1, P13707)

Metabolites:
Coenzyme A; DG(i-22:0/16:0/0:0); Dihydroxyacetone phosphate; Glycerol 3-phosphate; Hydrogen Ion; Isodocosanoyl-CoA; LysoPA(i-22:0/0:0); NAD; NADH; PA(i-22:0/16:0); Phosphate; Tetradecanoyl-CoA ; TG(i-22:0/16:0/14:0); Water

Reactions among these elements:
1. PA(i-22:0/16:0) + Water => DG(i-22:0/16:0/0:0) + Phosphate; catalyst: Phosphatidate phosphatase (Lpin1)
2. DG(i-22:0/16:0/0:0) + Tetradecanoyl-CoA  => TG(i-22:0/16:0/14:0) + Coenzyme A; catalyst: Diacylglycerol O-acyltransferase
3. Dihydroxyacetone phosphate + NADH => Glycerol 3-phosphate + NAD; catalyst: Glycerol-3-phosphate dehydrogenase [NAD(+)], cytoplasmic (Gpd1)
4. Isodocosanoyl-CoA + Glycerol 3-phosphate => Coenzyme A + LysoPA(i-22:0/0:0); catalyst: Glycerol-3-phosphate acyltransferase (Gpam)

Pathway: De Novo Triacylglycerol Biosynthesis TG(i-22:0/16:0/14:0) (PW150498)